One subsystem of Escherichia_47 (cgj-tang/MAMBO_MCMC_run), a genome-scale metabolic model of Escherichia coli IHE3034: 66 reactions and 53 genes.
The model file names no subsystems; reactions are grouped by the subsystem or pathway that their identifiers have in BiGG, VMH, KEGG or MetaCyc, so a group may be only a fragment of its pathway.

1. ATP:CMP phosphotransferase, EC 2.7.4.14, 2.7.4.25
   ATP + CMP + H+ <-> ADP + CDP  (cytosol_0)
   Genes: fig|714962.3.peg.986

2. 2'-Deoxycytidine diphosphate:oxidized-thioredoxin 2'-oxidoreductase, EC 1.17.4.1
   CDP + trdrd -> H2O + dCDP + trdox  (cytosol_0)
   Genes: (fig|714962.3.peg.2517) or ((fig|714962.3.peg.3086) and (fig|714962.3.peg.3085) and (fig|714962.3.peg.3084)) or (fig|714962.3.peg.2516)

3. ATP dCDP phosphotransferase, EC 2.7.4.6
   ATP + dCDP <-> ADP + dCTP  (cytosol_0)
   Genes: fig|714962.3.peg.2912

4. dCTP:cytidine 5'-phosphotransferase, EC 2.7.1.48
   dCTP + Cytidine <-> CMP + H+ + dCDP  (cytosol_0)
   Genes: (fig|714962.3.peg.2339) or (fig|714962.3.peg.3217)

5. ATP dCMP phosphotransferase, EC 2.7.4.14, 2.7.4.25
   ATP + H+ + dCMP <-> ADP + dCDP  (cytosol_0)
   Genes: fig|714962.3.peg.986

6. dCTP:uridine 5'-phosphotransferase, EC 2.7.1.48
   Uridine + dCTP <-> H+ + UMP + dCDP  (cytosol_0)
   Genes: (fig|714962.3.peg.2339) or (fig|714962.3.peg.3217)

7. dATP:uridine 5'-phosphotransferase, EC 2.7.1.48
   dATP + Uridine <-> H+ + UMP + dADP  (cytosol_0)
   Genes: (fig|714962.3.peg.2339) or (fig|714962.3.peg.3217)

8. dTTP:uridine 5'-phosphotransferase, EC 2.7.1.48
   Uridine + TTP <-> H+ + UMP + dTDP  (cytosol_0)
   Genes: (fig|714962.3.peg.2339) or (fig|714962.3.peg.3217)

9. Uridine 5'-monophosphate phosphohydrolase, EC 3.1.3.5
   H2O + UMP -> Phosphate + Uridine  (cytosol_0)
   Genes: (fig|714962.3.peg.4445) or (fig|714962.3.peg.4446) or (fig|714962.3.peg.475) or (fig|714962.3.peg.4447) or (fig|714962.3.peg.4449)

10. UTP:uridine 5'-phosphotransferase, EC 2.7.1.48
   UTP + Uridine <-> UDP + H+ + UMP  (cytosol_0)
   Genes: (fig|714962.3.peg.2339) or (fig|714962.3.peg.3217)

11. dGTP:uridine 5'-phosphotransferase, EC 2.7.1.48
   dGTP + Uridine <-> H+ + UMP + dGDP  (cytosol_0)
   Genes: (fig|714962.3.peg.2339) or (fig|714962.3.peg.3217)

12. GTP:uridine 5'-phosphotransferase, EC 2.7.1.48
   GTP + Uridine <-> GDP + H+ + UMP  (cytosol_0)
   Genes: (fig|714962.3.peg.2339) or (fig|714962.3.peg.3217)

13. ATP UMP phosphotransferase, EC 2.7.4.14, 2.7.4.22, 2.7.4.4
   ATP + H+ + UMP <-> ADP + UDP  (cytosol_0)
   Genes: (fig|714962.3.peg.469) or (fig|714962.3.peg.4131)

14. ATP:uridine 5'-phosphotransferase, EC 2.7.1.48
   ATP + Uridine <-> ADP + H+ + UMP  (cytosol_0)
   Genes: (fig|714962.3.peg.2339) or (fig|714962.3.peg.3217)

15. dUTP:uridine 5'-phosphotransferase, EC 2.7.1.48
   Uridine + dUTP <-> H+ + UMP + dUDP  (cytosol_0)
   Genes: (fig|714962.3.peg.2339) or (fig|714962.3.peg.3217)

16. ITP:uridine 5'-phosphotransferase, EC 2.7.1.48
   ITP + Uridine <-> H+ + IDP + UMP  (cytosol_0)
   Genes: (fig|714962.3.peg.2339) or (fig|714962.3.peg.3217)

17. ITP:cytidine 5'-phosphotransferase, EC 2.7.1.48
   ITP + Cytidine <-> CMP + H+ + IDP  (cytosol_0)
   Genes: (fig|714962.3.peg.986) or (fig|714962.3.peg.3217)

18. dUTP:cytidine 5'-phosphotransferase, EC 2.7.1.48
   dUTP + Cytidine <-> CMP + H+ + dUDP  (cytosol_0)
   Genes: (fig|714962.3.peg.2339) or (fig|714962.3.peg.3217)

19. ATP dUDP phosphotransferase, EC 2.7.4.6
   ATP + dUDP <-> ADP + dUTP  (cytosol_0)
   Genes: fig|714962.3.peg.2912

20. dUTP nucleotidohydrolase, EC 3.6.1.19, 3.6.1.23
   H2O + dUTP -> PPi + 2 H+ + dUMP  (cytosol_0)
   Genes: (fig|714962.3.peg.4122) or (fig|714962.3.peg.3524)

21. ATP:deoxyuridine 5'-phosphotransferase, EC 2.7.1.21
   ATP + Deoxyuridine <-> ADP + H+ + dUMP  (cytosol_0)
   Genes: fig|714962.3.peg.1416

22. dCTP aminohydrolase (dUMP-forming), EC 3.5.4.30
   2 H2O + dCTP <-> PPi + NH3 + H+ + dUMP  (cytosol_0)
   Genes: fig|714962.3.peg.2419

23. ATP dUMP phosphotransferase, EC 2.7.4.4, 2.7.4.9
   ATP + H+ + dUMP <-> ADP + dUDP  (cytosol_0)
   Genes: fig|714962.3.peg.4131

24. 2 Deoxyuridine 5 monophosphate phosphohydrolase, EC 3.1.3.5
   H2O + dUMP -> Phosphate + Deoxyuridine  (cytosol_0)
   Genes: ((fig|714962.3.peg.4445) or (fig|714962.3.peg.475) or (fig|714962.3.peg.4446) or (fig|714962.3.peg.4447) or (fig|714962.3.peg.4449)) or (fig|714962.3.peg.3161)

25. deoxyuridine:orthophosphate 2-deoxy-D-ribosyltransferase, EC 2.4.2.1, 2.4.2.23, 2.4.2.3
   Phosphate + Deoxyuridine <-> Uracil + deoxyribose-1-phosphate  (cytosol_0)
   Genes: fig|714962.3.peg.4976

26. uracil hydro lyase adding D ribose 5 phosphatepseudouridine 5 phosphate forming, EC 3.2.-.-, 4.2.1.70
   Uracil + ribose-5-phosphate -> H2O + Pseudouridine 5'-phosphate  (cytosol_0)
   Genes: ((fig|714962.3.peg.3624) and (fig|714962.3.peg.2601)) or ((fig|714962.3.peg.1266) and (fig|714962.3.peg.1216) and (fig|714962.3.peg.2465) and (fig|714962.3.peg.2984) and (fig|714962.3.peg.1505) and (fig|714962.3.peg.62))

27. UMP diphosphate phospho alpha D ribosyltransferase, EC 2.4.2.9
   Uracil + PRPP -> PPi + H+ + UMP  (cytosol_0)
   Genes: unknown gene and (fig|714962.3.peg.2840)

28. Uridine phosphate alpha D ribosyltransferase, EC 2.4.2.2, 2.4.2.3
   Phosphate + Uridine <-> Uracil + Ribose 1-phosphate  (cytosol_0)
   Genes: fig|714962.3.peg.4331

29. thymidine phosphate deoxy alpha D ribosyltransferase, EC 2.4.2.2, 2.4.2.4
   Phosphate + Thymidine <-> Thymine + deoxyribose-1-phosphate  (cytosol_0)
   Genes: fig|714962.3.peg.4974

30. 5,10-Methylenetetrahydrofolate:dUMP C-methyltransferase, EC 2.1.1.45
   5-10-Methylenetetrahydrofolate + dUMP -> dTMP + Dihydrofolate  (cytosol_0)
   Genes: fig|714962.3.peg.3266

31. Thymidylate 5'-phosphohydrolase, EC 3.1.3.35, 3.1.3.5
   H2O + dTMP -> Phosphate + Thymidine  (cytosol_0)
   Genes: (fig|714962.3.peg.475) or (fig|714962.3.peg.4447) or (fig|714962.3.peg.4446) or (fig|714962.3.peg.4445) or (fig|714962.3.peg.4449)

32. ATP:thymidine 5'-phosphotransferase, EC 2.7.1.21
   ATP + Thymidine <-> ADP + H+ + dTMP  (cytosol_0)
   Genes: fig|714962.3.peg.1416

33. ATP:dTMP phosphotransferase, EC 2.7.4.12, 2.7.4.13, 2.7.4.9
   ATP + H+ + dTMP <-> ADP + dTDP  (cytosol_0)
   Genes: fig|714962.3.peg.1228

34. dTTP:cytidine 5'-phosphotransferase, EC 2.7.1.48
   TTP + Cytidine <-> CMP + H+ + dTDP  (cytosol_0)
   Genes: (fig|714962.3.peg.2339) or (fig|714962.3.peg.3217)

35. ATP dTDP phosphotransferase, EC 2.7.4.6
   ATP + dTDP <-> ADP + TTP  (cytosol_0)
   Genes: fig|714962.3.peg.2912

36. dGTP:cytidine 5'-phosphotransferase, EC 2.7.1.48
   dGTP + Cytidine <-> CMP + H+ + dGDP  (cytosol_0)
   Genes: (fig|714962.3.peg.2339) or (fig|714962.3.peg.3217)

37. dATP:cytidine 5'-phosphotransferase, EC 2.7.1.48
   dATP + Cytidine <-> CMP + H+ + dADP  (cytosol_0)
   Genes: (fig|714962.3.peg.2339) or (fig|714962.3.peg.3217)

38. dCTP aminohydrolase, EC 3.5.4.13
   H2O + H+ + dCTP -> NH3 + dUTP  (cytosol_0)
   Genes: fig|714962.3.peg.2338

39. NADPH oxidized thioredoxin oxidoreductase, EC 1.6.4.5, 1.8.1.9
   NADPH + H+ + trdox <-> NADP + trdrd  (cytosol_0)
   Genes: fig|714962.3.peg.921

40. 2 Deoxyuridine 5 triphosphate oxydized thioredoxin 2 oxidoreductase, EC 1.17.4.2
   CTP + trdrd -> H2O + dCTP + trdox  (cytosol_0)
   Genes: fig|714962.3.peg.4782

41. 2 Deoxyuridine 5 triphosphate oxydized thioredoxin 2 oxidoreductase, EC 1.17.4.2
   UTP + trdrd -> H2O + dUTP + trdox  (cytosol_0)
   Genes: fig|714962.3.peg.4782

42. 2 Deoxyuridine 5 diphosphate oxidized thioredoxin 2 oxidoreductase, EC 1.17.4.1
   UDP + trdrd -> H2O + dUDP + trdox  (cytosol_0)
   Genes: (fig|714962.3.peg.2517) or ((fig|714962.3.peg.3085) and (fig|714962.3.peg.3084) and (fig|714962.3.peg.3086)) or (fig|714962.3.peg.2516)

43. ATP CDP phosphotransferase, EC 2.7.4.6
   ATP + CDP <-> ADP + CTP  (cytosol_0)
   Genes: fig|714962.3.peg.2912

44. UTP:ammonia ligase(ADP-forming), EC 6.3.4.2
   ATP + NH3 + UTP <-> ADP + Phosphate + CTP + 2 H+  (cytosol_0)
   Genes: (fig|714962.3.peg.3191) or (fig|714962.3.peg.3629)

45. CTP aminohydrolase, EC 3.5.4.13
   H2O + CTP + H+ -> NH3 + UTP  (cytosol_0)
   Genes: fig|714962.3.peg.2338

46. UTP L glutamine amido ligase ADP forming, EC 6.3.4.2
   H2O + ATP + L-Glutamine + UTP -> ADP + Phosphate + L-Glutamate + CTP + 2 H+  (cytosol_0)
   Genes: (fig|714962.3.peg.3191) or (fig|714962.3.peg.3629)

47. UTP:cytidine 5'-phosphotransferase, EC 2.7.1.48
   UTP + Cytidine <-> UDP + CMP + H+  (cytosol_0)
   Genes: (fig|714962.3.peg.2339) or (fig|714962.3.peg.3217)

48. ATP UDP phosphotransferase, EC 2.7.4.6
   ATP + UDP <-> ADP + UTP  (cytosol_0)
   Genes: fig|714962.3.peg.2912

49. 2'-Deoxycytidine 5'-monophosphate phosphohydrolase, EC 3.1.3.-, 3.1.3.5
   H2O + dCMP -> Phosphate + Deoxycytidine  (cytosol_0)
   Genes: (fig|714962.3.peg.4449) or (fig|714962.3.peg.4446) or (fig|714962.3.peg.475) or (fig|714962.3.peg.4447) or (fig|714962.3.peg.4445)

50. Deoxycytidine aminohydrolase, EC 3.5.4.14, 3.5.4.5
   H2O + H+ + Deoxycytidine -> NH3 + Deoxyuridine  (cytosol_0)
   Genes: (fig|714962.3.peg.2419) or (fig|714962.3.peg.527)

51. Cytosine aminohydrolase, EC 3.5.4.1
   H2O + H+ + Cytosine -> NH3 + Uracil  (cytosol_0)
   Genes: fig|714962.3.peg.340

52. UDP glucose glucophosphohydrolase, EC 3.6.1.45, 3.6.1.8, 3.6.1.9
   H2O + UDP-glucose -> 2 H+ + Glucose-1-phosphate + UMP  (cytosol_0)
   Genes: fig|714962.3.peg.475

53. Orotidine 5 phosphate diphosphate phospho alpha D ribosyl transferase, EC 2.4.2.10
   PRPP + Orotate -> PPi + H+ + Orotidylic acid  (cytosol_0)
   Genes: (fig|714962.3.peg.4124) or (fig|714962.3.peg.2595)

54. orotidine 5 phosphate carboxy lyase UMP forming, EC 4.1.1.23
   H+ + Orotidylic acid -> CO2 + UMP  (cytosol_0)
   Genes: fig|714962.3.peg.1520

55. (S)-Dihydroorotate amidohydrolase, EC 3.5.2.3
   H2O + S-Dihydroorotate <-> H+ + N-Carbamoyl-L-aspartate  (cytosol_0)
   Genes: fig|714962.3.peg.1193

56. 2',3'-Cyclic CMP 3'-nucleotidohydrolase, EC 3.1.4.16
   H2O + 2',3'-Cyclic CMP -> H+ + 3'-CMP  (cytosol_0)
   Genes: fig|714962.3.peg.4762

57. Cytidine-5'-monophosphate phosphohydrolase, EC 3.1.3.5, 3.1.3.91
   H2O + CMP -> Phosphate + Cytidine  (cytosol_0)
   Genes: (fig|714962.3.peg.4449) or (fig|714962.3.peg.475) or (fig|714962.3.peg.4447) or (fig|714962.3.peg.4446) or (fig|714962.3.peg.4445)

58. GTP:cytidine 5'-phosphotransferase, EC 2.7.1.-, 2.7.1.48
   GTP + Cytidine <-> GDP + CMP + H+  (cytosol_0)
   Genes: (fig|714962.3.peg.2339) or (fig|714962.3.peg.3217)

59. ATP:cytidine 5'-phosphotransferase, EC 2.7.1.-, 2.7.1.213, 2.7.1.48
   ATP + Cytidine <-> ADP + CMP + H+  (cytosol_0)
   Genes: (fig|714962.3.peg.2339) or (fig|714962.3.peg.3217)

60. Cytidine aminohydrolase, EC 3.5.4.5
   H2O + H+ + Cytidine -> NH3 + Uridine  (cytosol_0)
   Genes: (fig|714962.3.peg.2419) or (fig|714962.3.peg.527)

61. 2',3'-Cyclic UMP 3'-nucleotidohydrolase, EC 3.1.4.16
   H2O + 2',3'-Cyclic UMP -> H+ + 3'-UMP  (cytosol_0)
   Genes: fig|714962.3.peg.4762

62. 5-Methylcytosine aminohydrolase, EC 3.5.4.1
   H2O + H+ + 5-Methylcytosine -> NH3 + Thymine  (cytosol_0)
   Genes: fig|714962.3.peg.340

63. hydrogen carbonate L glutamine amido ligase ADP forming carbamate phosphorylating, EC 6.3.5.5
   H2O + 2 ATP + L-Glutamine + H2CO3 -> 2 ADP + Phosphate + L-Glutamate + 2 H+ + Carbamoylphosphate  (cytosol_0)
   Genes: (fig|714962.3.peg.31) and (fig|714962.3.peg.32)

64. Carbamoyl-phosphate:L-aspartate carbamoyltransferase, EC 2.1.3.2
   L-Aspartate + Carbamoylphosphate -> Phosphate + H+ + N-Carbamoyl-L-aspartate  (cytosol_0)
   Genes: (fig|714962.3.peg.4792) or (fig|714962.3.peg.4791)

65. 5,6-Dihydrouracil amidohydrolase, EC 3.5.2.2
   H2O + Hydrouracil -> H+ + 3-Ureidopropanoate  (cytosol_0)
   Genes: (fig|714962.3.peg.2208) or (fig|714962.3.peg.4694)

66. 5,6-Dihydrothymine amidohydrolase, EC 3.5.2.2
   H2O + Dihydrothymine -> H+ + 3-Ureidoisobutyrate  (cytosol_0)
   Genes: (fig|714962.3.peg.4694) or (fig|714962.3.peg.2208)

Genes: fig|714962.3.peg.986, fig|714962.3.peg.2912, fig|714962.3.peg.2339, fig|714962.3.peg.3217, fig|714962.3.peg.4449, fig|714962.3.peg.4446, fig|714962.3.peg.475, fig|714962.3.peg.4447, fig|714962.3.peg.4445, fig|714962.3.peg.4782, fig|714962.3.peg.1520, fig|714962.3.peg.340, fig|714962.3.peg.4124, fig|714962.3.peg.2595, fig|714962.3.peg.1193, fig|714962.3.peg.4762, fig|714962.3.peg.4974, fig|714962.3.peg.1416, fig|714962.3.peg.3624, fig|714962.3.peg.2601, fig|714962.3.peg.1266, fig|714962.3.peg.1216, fig|714962.3.peg.2465, fig|714962.3.peg.2984, fig|714962.3.peg.1505, fig|714962.3.peg.62, fig|714962.3.peg.2840, fig|714962.3.peg.3191, fig|714962.3.peg.3629, fig|714962.3.peg.4792, fig|714962.3.peg.4791, fig|714962.3.peg.2338, fig|714962.3.peg.31, fig|714962.3.peg.32, fig|714962.3.peg.2419, fig|714962.3.peg.4331, fig|714962.3.peg.4131, fig|714962.3.peg.527, fig|714962.3.peg.2208, fig|714962.3.peg.4694, fig|714962.3.peg.2517, fig|714962.3.peg.3086, fig|714962.3.peg.3085, fig|714962.3.peg.3084, fig|714962.3.peg.2516, fig|714962.3.peg.3161, fig|714962.3.peg.469, fig|714962.3.peg.4976, fig|714962.3.peg.4122, fig|714962.3.peg.3524, fig|714962.3.peg.1228, fig|714962.3.peg.921, fig|714962.3.peg.3266

Subsystem: Pyrimidine metabolism